Biosynthesis of vancomycin group antibiotics in Bifidobacterium animalis subsp. lactis Bi-07
Subsystem of Path2Models BMID000000142303, a genome-scale metabolic model of Bifidobacterium animalis subsp. lactis Bi-07. It holds 1 reaction and 1 gene.
The model assigns no subsystems; reactions are grouped by the KEGG pathway of their KEGG reaction, so a group may be only a fragment of its pathway. Arrows are two-way because the pipeline did not curate directions.

reaction | equation | compartment | EC | gene rule | PMID
MNXR5009_i: dTDPglucose 4,6-hydro-lyase | H2O + dTDP-4-dehydro-6-deoxy-alpha-D-glucose ⇌ dTDP-alpha-D-glucose | intracellular | 4.2.1.46 | W91_1416 | -